Pathway: Metabolic pathways - Kyrpidia tusciae (part 5 of 7)
KEGG pathway bts01100
Organism: Kyrpidia tusciae (Prokaryotes > Bacteria > Bacilli > Kyrpidia)
Projected from a reference pathway through KEGG orthologs, so not all of it need apply to this organism.

Further reactions
- 4-Hydroxybenzoate + all-trans-Polyprenyl diphosphate <=> 4-Hydroxy-3-polyprenylbenzoate. all-trans-Polyprenyl diphosphate + 4-Hydroxybenzoate <=> 4-Hydroxy-3-polyprenylbenzoate + Diphosphate (R05000, EC 2.5.1.39). Catalysed by 4-hydroxybenzoate polyprenyltransferase: Btus_1105.
- 4-Hydroxy-3-polyprenylbenzoate <=> 2-Polyprenylphenol. 2-Polyprenylphenol + CO2 <=> 4-Hydroxy-3-polyprenylbenzoate (R04985, EC 4.1.1.98). Catalysed by flavin prenyltransferase: Btus_1758.
- 2-Methoxy-6-all-trans-polyprenyl-1,4-benzoquinol <=> 5-Methoxy-2-methyl-3-(all-trans-polyprenyl)benzene-1,4-diol. S-Adenosyl-L-methionine + 2-Methoxy-6-all-trans-polyprenyl-1,4-benzoquinol <=> S-Adenosyl-L-homocysteine + 5-Methoxy-2-methyl-3-(all-trans-polyprenyl)benzene-1,4-diol (R09737, EC 2.1.1.201). Catalysed by demethylmenaquinone methyltransferase / 2-methoxy-6-polyprenyl-1,4-benzoquinol methylase: Btus_1759.
- trans-Cinnamate <=> cis-3-(3-Carboxyethenyl)-3,5-cyclohexadiene-1,2-diol. trans-Cinnamate + Oxygen + NADH + H+ <=> cis-3-(3-Carboxyethenyl)-3,5-cyclohexadiene-1,2-diol + NAD+ (R06783, EC 1.14.12.19). Catalysed by 3-phenylpropionate/trans-cinnamate dioxygenase ferredoxin component: Btus_0578.
- Phenylacetic acid <=> Phenylacetyl-CoA. ATP + Phenylacetic acid + CoA <=> AMP + Diphosphate + Phenylacetyl-CoA (R02539, EC 6.2.1.30). Catalysed by phenylacetate-CoA ligase: Btus_1237.
- Phenylacetyl-CoA <=> 2-(1,2-Epoxy-1,2-dihydrophenyl)acetyl-CoA. Phenylacetyl-CoA + Oxygen + NADPH + H+ <=> 2-(1,2-Epoxy-1,2-dihydrophenyl)acetyl-CoA + H2O + NADP+ (R09838, EC 1.14.13.149). Catalysed by ring-1,2-phenylacetyl-CoA epoxidase subunit PaaA: Btus_1232; ring-1,2-phenylacetyl-CoA epoxidase subunit PaaB: Btus_1233; ring-1,2-phenylacetyl-CoA epoxidase subunit PaaC: Btus_1234; ring-1,2-phenylacetyl-CoA epoxidase subunit PaaD: Btus_1235.
- 2-(1,2-Epoxy-1,2-dihydrophenyl)acetyl-CoA <=> 2-Oxepin-2(3H)-ylideneacetyl-CoA (R09837, EC 5.3.3.18). Catalysed by 2-(1,2-epoxy-1,2-dihydrophenyl)acetyl-CoA isomerase: Btus_1239, Btus_2338, Btus_2809.
- 3-Oxo-5,6-dehydrosuberyl-CoA <=> 5-Carboxy-2-pentenoyl-CoA. 3-Oxo-5,6-dehydrosuberyl-CoA + CoA <=> 5-Carboxy-2-pentenoyl-CoA + Acetyl-CoA (R09839, EC 2.3.1.223). Catalysed by 2-(1,2-epoxy-1,2-dihydrophenyl)acetyl-CoA isomerase: Btus_1239, Btus_2338, Btus_2809.
- (3S)-3-Hydroxyadipyl-CoA <=> 3-Oxoadipyl-CoA. (3S)-3-Hydroxyadipyl-CoA + NAD+ <=> 3-Oxoadipyl-CoA + NADH + H+ (R06941, EC 1.1.1.157). Catalysed by 3-hydroxybutyryl-CoA dehydrogenase: Btus_1244, Btus_2561, Btus_3276.
- 3-Oxoadipyl-CoA <=> Succinyl-CoA. Succinyl-CoA + Acetyl-CoA <=> CoA + 3-Oxoadipyl-CoA (R00829, EC 2.3.1.16). Catalysed by acetyl-CoA acyltransferase: Btus_0525, Btus_1057.
- 3,4-Dihydroxy-L-phenylalanine <=> 4,5-seco-Dopa. 3,4-Dihydroxy-L-phenylalanine + Oxygen <=> 4,5-seco-Dopa (R08836, EC 1.13.11.-). Catalysed by 4,5-DOPA dioxygenase extradiol: Btus_0624.
- Oxaloacetate <=> Phosphoenolpyruvate. ATP + Oxaloacetate <=> ADP + Phosphoenolpyruvate + CO2 (R00341, EC 4.1.1.49). Catalysed by phosphoenolpyruvate carboxykinase (ATP): Btus_2447.
- Oxaloacetate <=> L-Aspartate. L-Aspartate + 2-Oxoglutarate <=> Oxaloacetate + L-Glutamate (R00355, EC 2.6.1.1). Catalysed by aspartate aminotransferase: Btus_3284.
- Coenzyme M 7-mercaptoheptanoylthreonine-phosphate heterodisulfide <=> Coenzyme B + Coenzyme M. Coenzyme B + Coenzyme M + 2 Oxidized ferredoxin <=> Coenzyme M 7-mercaptoheptanoylthreonine-phosphate heterodisulfide + 2 Reduced ferredoxin + 2 H+ (R11931, EC 1.8.7.3). Catalysed by heterodisulfide reductase subunit A2: Btus_2496; heterodisulfide reductase subunit B2: Btus_2497; heterodisulfide reductase subunit C2: Btus_2498.
- Coenzyme M 7-mercaptoheptanoylthreonine-phosphate heterodisulfide <=> Coenzyme B + Coenzyme M. Coenzyme B + Coenzyme M + 2 Coenzyme F420 + 2 Reduced ferredoxin + 2 H+ <=> Coenzyme M 7-mercaptoheptanoylthreonine-phosphate heterodisulfide + 2 Reduced coenzyme F420 + 2 Oxidized ferredoxin (R11928, EC 1.8.98.4). Catalysed by heterodisulfide reductase subunit A2: Btus_2496; heterodisulfide reductase subunit B2: Btus_2497; heterodisulfide reductase subunit C2: Btus_2498.
- Coenzyme M 7-mercaptoheptanoylthreonine-phosphate heterodisulfide <=> Coenzyme B + Coenzyme M. Coenzyme B + Coenzyme M + 2 Reduced ferredoxin + 2 H+ <=> Coenzyme M 7-mercaptoheptanoylthreonine-phosphate heterodisulfide + 2 Oxidized ferredoxin + 2 Hydrogen (R11943, EC 1.8.98.5). Catalysed by heterodisulfide reductase subunit A2: Btus_2496; heterodisulfide reductase subunit B2: Btus_2497; heterodisulfide reductase subunit C2: Btus_2498.
- Coenzyme M 7-mercaptoheptanoylthreonine-phosphate heterodisulfide <=> Coenzyme B + Coenzyme M. Coenzyme B + Coenzyme M + 2 Reduced ferredoxin + 2 CO2 + 2 H+ <=> Coenzyme M 7-mercaptoheptanoylthreonine-phosphate heterodisulfide + 2 Oxidized ferredoxin + 2 Formate (R11944, EC 1.8.98.6). Catalysed by heterodisulfide reductase subunit A2: Btus_2496; heterodisulfide reductase subunit B2: Btus_2497; heterodisulfide reductase subunit C2: Btus_2498.
- Anthraniloyl-CoA <=> 2-Methylquinolin-4-ol. Anthraniloyl-CoA + 2 Malonyl-CoA <=> 2-Methylquinolin-4-ol + 3 CO2 + 3 CoA (R12049, EC 2.3.1.-). Catalysed by acyl carrier protein: Btus_1444.
- Indoleglycerol phosphate <=> Indole. Indoleglycerol phosphate <=> Indole + D-Glyceraldehyde 3-phosphate (R02340, EC 4.2.1.20). Catalysed by tryptophan synthase alpha chain: Btus_1717; tryptophan synthase beta chain: Btus_0292, Btus_1718.
- Nitric oxide <=> Nitrous oxide. 2 Nitric oxide + 2 Ferrocytochrome c + 2 H+ <=> Nitrous oxide + 2 Ferricytochrome c + H2O (R00294, EC 1.7.2.5). Catalysed by nitric oxide reductase subunit B: Btus_2112.
- Acetate <=> Acetyl-CoA. ATP + Acetate + CoA <=> AMP + Diphosphate + Acetyl-CoA (R00235, EC 6.2.1.1). Catalysed by acetyl-CoA synthetase: Btus_0598, Btus_0631, Btus_0786, Btus_1763, Btus_2082.
- 2-Aminomuconate semialdehyde <=> 2-Aminomuconate. 2-Aminomuconate semialdehyde + NAD+ + H2O <=> 2-Aminomuconate + H+ + NADH (R03889, EC 1.2.1.32). Catalysed by aminomuconate-semialdehyde/2-hydroxymuconate-6-semialdehyde dehydrogenase: Btus_0966.
- 5,10-Methylenetetrahydrofolate <=> 5-Methyltetrahydrofolate. 5-Methyltetrahydrofolate + NAD+ <=> 5,10-Methylenetetrahydrofolate + NADH + H+ (R07168, EC 1.5.1.54). Catalysed by methylenetetrahydrofolate reductase (NADH): Btus_0625.
- 2-Oxo-3-hydroxy-4-phosphobutanoate <=> O-Phospho-4-hydroxy-L-threonine. O-Phospho-4-hydroxy-L-threonine + 2-Oxoglutarate <=> 2-Oxo-3-hydroxy-4-phosphobutanoate + L-Glutamate (R05085, EC 2.6.1.52). Catalysed by phosphoserine aminotransferase: Btus_1006.
- Cadaverine <=> 5-Aminopentanal. Cadaverine + 2-Oxoglutarate <=> 5-Aminopentanal + L-Glutamate (R12214, EC 2.6.1.82). Catalysed by putrescine aminotransferase: Btus_0600.
- Adenosine <=> Inosine. Adenosine + H2O <=> Inosine + Ammonia (R01560, EC 3.5.4.4). Catalysed by purine-nucleoside/S-methyl-5'-thioadenosine phosphorylase / adenosine deaminase: Btus_1844.
- Inosine <=> Hypoxanthine. Inosine + Orthophosphate <=> Hypoxanthine + alpha-D-Ribose 1-phosphate (R01863, EC 2.4.2.1). Catalysed by purine-nucleoside phosphorylase: Btus_1326; purine-nucleoside/S-methyl-5'-thioadenosine phosphorylase / adenosine deaminase: Btus_1844.
- Hypoxanthine <=> Xanthine. Hypoxanthine + NAD+ + H2O <=> Xanthine + NADH + H+ (R01768, EC 1.17.1.4). Catalysed by xanthine dehydrogenase molybdenum-binding subunit: Btus_2011; xanthine dehydrogenase iron-sulfur-binding subunit: Btus_2010; xanthine dehydrogenase small subunit: Btus_2012.
- Thiamin monophosphate <=> Thiamine. Thiamin monophosphate + H2O <=> Thiamine + Orthophosphate (R02135, EC 3.1.3.100). Catalysed by ribosome biogenesis GTPase / thiamine phosphate phosphatase: Btus_1427.
- 2-trans,6-trans-Farnesal <=> Farnesoic acid. 2-trans,6-trans-Farnesal + NAD+ + H2O <=> Farnesoic acid + NADH + H+ (R08146, EC 1.2.1.3). Catalysed by aldehyde dehydrogenase (NAD+): Btus_1063, Btus_1241, Btus_1290, Btus_2341.
- 3-Ureidopropionate <=> beta-Alanine. 3-Ureidopropionate + H2O <=> beta-Alanine + CO2 + Ammonia (R00905, EC 3.5.1.6). Catalysed by beta-ureidopropionase / N-carbamoyl-L-amino-acid hydrolase: Btus_0922, Btus_1342.
- (R)-3-Ureidoisobutyrate <=> (R)-3-Amino-2-methylpropanoate. (R)-3-Ureidoisobutyrate + H2O <=> (R)-3-Amino-2-methylpropanoate + CO2 + Ammonia (R04666, EC 3.5.1.6). Catalysed by beta-ureidopropionase / N-carbamoyl-L-amino-acid hydrolase: Btus_0922, Btus_1342.
- Urocanate <=> 4-Imidazolone-5-propanoate. 4-Imidazolone-5-propanoate <=> Urocanate + H2O (R02914, EC 4.2.1.49). Catalysed by urocanate hydratase: Btus_0928.
- 4-Imidazolone-5-propanoate <=> N-Formimino-L-glutamate. 4-Imidazolone-5-propanoate + H2O <=> N-Formimino-L-glutamate (R02288, EC 3.5.2.7). Catalysed by imidazolonepropionase: Btus_0929.
- Maleic acid <=> Fumarate (R01087, EC 5.2.1.1). Catalysed by maleate isomerase: Btus_2321.
- L-Threonine <=> 2-Oxobutanoate. L-Threonine <=> 2-Oxobutanoate + Ammonia (R00996, EC 4.3.1.19). Catalysed by threonine dehydratase: Btus_0591, Btus_1480.
- 7,8-Dihydroneopterin 3'-triphosphate <=> 6-Pyruvoyltetrahydropterin. 7,8-Dihydroneopterin 3'-triphosphate <=> 6-Pyruvoyltetrahydropterin + Triphosphate (R04286, EC 4.2.3.12). Catalysed by 6-pyruvoyltetrahydropterin/6-carboxytetrahydropterin synthase: Btus_0459.
- (2S)-3-Sulfolactaldehyde <=> (S)-3-Sulfolactate. (2S)-3-Sulfolactaldehyde + NADP+ + H2O <=> (S)-3-Sulfolactate + NADPH + H+ (R11678, EC 1.2.1.97). Catalysed by 3-sulfolactaldehyde dehydrogenase: Btus_3058.
- Ammonia <=> L-Glutamine. ATP + L-Glutamate + Ammonia <=> ADP + Orthophosphate + L-Glutamine (R00253, EC 6.3.1.2). Catalysed by glutamine synthetase: Btus_0476, Btus_1374, Btus_1642.
- L-Arginine <=> L-Ornithine + Urea. L-Arginine + H2O <=> L-Ornithine + Urea (R00551, EC 3.5.3.1). Catalysed by arginase: Btus_0192.
- Sedoheptulose 7-phosphate <=> D-glycero-beta-D-manno-Heptose 7-phosphate (R05645, EC 5.3.1.28). Catalysed by D-sedoheptulose 7-phosphate isomerase: Btus_2512.
- D-glycero-beta-D-manno-Heptose 1,7-bisphosphate <=> D-glycero-beta-D-manno-Heptose 1-phosphate. D-glycero-beta-D-manno-Heptose 1,7-bisphosphate + H2O <=> D-glycero-beta-D-manno-Heptose 1-phosphate + Orthophosphate (R05647, EC 3.1.3.82). Catalysed by D-glycero-D-manno-heptose 1,7-bisphosphate phosphatase: Btus_0509.
- Homogentisate <=> 4-Maleylacetoacetate. Homogentisate + Oxygen <=> 4-Maleylacetoacetate (R02519, EC 1.13.11.5). Catalysed by homogentisate 1,2-dioxygenase: Btus_1636.
- 4-Fumarylacetoacetate <=> Acetoacetate + Fumarate. Acetoacetate + Fumarate <=> 4-Fumarylacetoacetate + H2O (R01364, EC 3.7.1.2). Catalysed by fumarylacetoacetate (FAA) hydrolase: Btus_1635.
- Propanoyl-CoA <=> Propenoyl-CoA. Electron-transferring flavoprotein + Propanoyl-CoA <=> Reduced electron-transferring flavoprotein + Propenoyl-CoA (R04432, EC 1.3.8.1). Catalysed by butyryl-CoA dehydrogenase: Btus_3274.
- 3-Oxopropanoate <=> Acetyl-CoA. 3-Oxopropanoate + CoA + NAD+ <=> Acetyl-CoA + CO2 + NADH + H+ (R00705, EC 1.2.1.18, 1.2.1.27). Catalysed by malonate-semialdehyde dehydrogenase (acetylating) / methylmalonate-semialdehyde dehydrogenase: Btus_3089.
- 3-Oxopropanoate <=> Acetyl-CoA. 3-Oxopropanoate + CoA + NADP+ <=> Acetyl-CoA + CO2 + NADPH + H+ (R00706, EC 1.2.1.18). Catalysed by malonate-semialdehyde dehydrogenase (acetylating) / methylmalonate-semialdehyde dehydrogenase: Btus_3089.
- 2-Hydroxycyclohexane-1-carbonyl-CoA <=> 2-Oxocyclohexane-1-carbonyl-CoA. 2-Hydroxycyclohexane-1-carbonyl-CoA + NAD+ <=> 2-Oxocyclohexane-1-carbonyl-CoA + NADH + H+ (R05582, EC 1.1.1.-). Catalysed by 2-hydroxycyclohexanecarboxyl-CoA dehydrogenase: Btus_1270, Btus_1277.
- L-Ribulose 5-phosphate <=> D-Xylulose 5-phosphate (R05850, EC 5.1.3.4). Catalysed by L-ribulose-5-phosphate 4-epimerase: Btus_2125, Btus_2794.
- (Z)-3-Ureidoacrylate peracid <=> (Z)-3-Peroxyaminoacrylate. (Z)-3-Ureidoacrylate peracid + H2O <=> (Z)-3-Peroxyaminoacrylate + Carbamate (R09947, EC 3.5.1.110). Catalysed by ureidoacrylate peracid hydrolase: Btus_2001.
- L-Serine <=> Pyruvate. L-Serine <=> Pyruvate + Ammonia (R00220, EC 4.3.1.17, 4.3.1.19). Catalysed by L-serine dehydratase: Btus_3075, Btus_3076; threonine dehydratase: Btus_0591, Btus_1480.
- 3-Aminopropanal <=> beta-Alanine. 3-Aminopropanal + NAD+ + H2O <=> beta-Alanine + NADH + H+ (R00904, EC 1.2.1.3). Catalysed by aldehyde dehydrogenase (NAD+): Btus_1063, Btus_1241, Btus_1290, Btus_2341.
- 8-Amino-7-(carboxyamino)nonanoate <=> Dethiobiotin. 8-Amino-7-(carboxyamino)nonanoate + ATP <=> Dethiobiotin + ADP + Orthophosphate (R12934, EC 6.3.3.3). Catalysed by dethiobiotin synthetase: Btus_2596.
- 1D-myo-Inositol 3-phosphate <=> myo-Inositol. 1D-myo-Inositol 3-phosphate + H2O <=> myo-Inositol + Orthophosphate (R01187, EC 3.1.3.25). Catalysed by myo-inositol-1(or 4)-monophosphatase: Btus_1140.
- N4-Acetylaminobutanal <=> 4-Acetamidobutanoate. N4-Acetylaminobutanal + NAD+ + H2O <=> 4-Acetamidobutanoate + NADH + H+ (R05050, EC 1.2.1.3). Catalysed by aldehyde dehydrogenase (NAD+): Btus_1063, Btus_1241, Btus_1290, Btus_2341.
- 1-Acyl-sn-glycerol 3-phosphate <=> Phosphatidate. Phosphatidate + CoA <=> 1-Acyl-sn-glycerol 3-phosphate + Acyl-CoA (R02241, EC 2.3.1.51). Catalysed by 1-acyl-sn-glycerol-3-phosphate acyltransferase: Btus_1302, Btus_1774.
- [Lipoyl-carrier protein E2]-N6-octanoyl-L-lysine <=> Enzyme N6-(dihydrolipoyl)lysine. [Lipoyl-carrier protein E2]-N6-octanoyl-L-lysine + [Fe-S] cluster scaffold protein carrying a [4Fe-4S]2+ cluster + 2 S-Adenosyl-L-methionine + 2 Reduced [2Fe-2S] ferredoxin + 8 H+ <=> Enzyme N6-(dihydrolipoyl)lysine + [Fe-S] cluster scaffold protein + 2 Hydrogen sulfide + 4 Fe2+ + 2 L-Methionine + 2 5'-Deoxyadenosine + 2 Oxidized [2Fe-2S] ferredoxin (R12423, EC 2.8.1.8). Catalysed by lipoyl synthase: Btus_1312.
- 2,5-Dioxopentanoate <=> 2-Oxoglutarate. 2,5-Dioxopentanoate + NADP+ + H2O <=> 2-Oxoglutarate + NADPH + H+ (R00264, EC 1.2.1.3). Catalysed by aldehyde dehydrogenase (NAD+): Btus_1063, Btus_1241, Btus_1290, Btus_2341.
- Toluene <=> Benzyl alcohol. Benzyl alcohol + 2 Oxidized ferredoxin + H2O <=> Toluene + Oxygen + 2 Reduced ferredoxin + 2 H+ (R02550, EC 1.14.13.-). Catalysed by toluene monooxygenase system protein A: Btus_2069; toluene monooxygenase system protein B: Btus_2068; toluene monooxygenase system ferredoxin subunit: Btus_2067; toluene monooxygenase system protein D: Btus_2066; toluene monooxygenase system protein E: Btus_2065; toluene monooxygenase electron transfer component: Btus_2064.
- L-Arogenate <=> L-Phenylalanine. L-Arogenate <=> L-Phenylalanine + H2O + CO2 (R00691, EC 4.2.1.51). Catalysed by prephenate dehydratase: Btus_0943.
- L-Glutamate 5-semialdehyde <=> L-Glutamate. L-Glutamate 5-semialdehyde + NADP+ + H2O <=> L-Glutamate + NADPH + H+ (R13148, EC 1.2.1.88). Catalysed by 1-pyrroline-5-carboxylate dehydrogenase: Btus_0512, Btus_0835.
- Benzene <=> Phenol. Benzene + Oxygen + NADH + H+ <=> Phenol + NAD+ + H2O (R10042, EC 1.14.13.244). Catalysed by phenol/toluene 2-monooxygenase (NADH) P3/A3: Btus_0961; phenol/toluene 2-monooxygenase (NADH) P1/A1: Btus_0959; phenol/toluene 2-monooxygenase (NADH) P2/A2: Btus_0960.
- Phenol <=> Catechol. Phenol + Oxygen + NADH + H+ <=> Catechol + NAD+ + H2O (R10043, EC 1.14.13.244). Catalysed by phenol/toluene 2-monooxygenase (NADH) P3/A3: Btus_0961; phenol/toluene 2-monooxygenase (NADH) P1/A1: Btus_0959; phenol/toluene 2-monooxygenase (NADH) P2/A2: Btus_0960.
- Nitrate <=> Nitrite. Nitrate + Hydroquinone <=> Nitrite + Quinone + H2O (R09497, EC 1.7.5.1). Catalysed by nitrate reductase / nitrite oxidoreductase, alpha subunit: Btus_1655; nitrate reductase / nitrite oxidoreductase, beta subunit: Btus_1654; nitrate reductase gamma subunit: Btus_1652.
- D-Glucose 1-phosphate <=> D-Glucose 6-phosphate (R08639, EC 5.4.2.2). Catalysed by phosphoglucomutase: Btus_1356.
- Thiosulfate <=> Tetrathionate. 2 Thiosulfate + 2 Ferricytochrome c <=> Tetrathionate + 2 Ferrocytochrome c (R00029, EC 1.8.2.2). Catalysed by thiosulfate dehydrogenase: Btus_0271, Btus_0272.
- UDP-N-acetyl-alpha-D-glucosamine <=> UDP-N-acetyl-D-mannosamine (R00420, EC 5.1.3.14). Catalysed by UDP-N-acetylglucosamine 2-epimerase (non-hydrolysing): Btus_1085.
- Hexadecanoic acid <=> Palmitoyl-CoA. ATP + Hexadecanoic acid + CoA <=> AMP + Palmitoyl-CoA + Diphosphate (R01280, EC 6.2.1.3). Catalysed by long-chain-fatty-acid---CoA ligase: Btus_2397, Btus_2781.
- Ubiquinone + NADH + H+ => Ubiquinol + NAD+. Ubiquinone + NADH + H+ + 4 H+ <=> Ubiquinol + NAD+ + 4 H+ (R11945, EC 7.1.1.2). Catalysed by NADH-quinone oxidoreductase subunit A: Btus_2878, Btus_3231; NADH-quinone oxidoreductase subunit B: Btus_2879, Btus_3230; NADH-quinone oxidoreductase subunit C: Btus_2880, Btus_3229; NADH-quinone oxidoreductase subunit D: Btus_2881, Btus_3228; NADH-quinone oxidoreductase subunit H: Btus_2882, Btus_3227; NADH-quinone oxidoreductase subunit I: Btus_2883, Btus_3226; NADH-quinone oxidoreductase subunit J: Btus_2884, Btus_3225; NADH-quinone oxidoreductase subunit K: Btus_2885, Btus_3224; NADH-quinone oxidoreductase subunit L: Btus_2886, Btus_3223; NADH-quinone oxidoreductase subunit M: Btus_2876, Btus_3222; NADH-quinone oxidoreductase subunit N: Btus_2887, Btus_3221.
- D-Ribose 5-phosphate <=> 5-Phospho-alpha-D-ribose 1-diphosphate. ATP + D-Ribose 5-phosphate <=> AMP + 5-Phospho-alpha-D-ribose 1-diphosphate (R01049, EC 2.7.6.1). Catalysed by ribose-phosphate pyrophosphokinase: Btus_0070.
- Thiosulfate <=> Sulfate. Thiosulfate + 5 H2O + 8 Ferricytochrome c <=> 2 Sulfate + 8 Ferrocytochrome c + 10 H+ (R10151). Catalysed by S-sulfosulfanyl-L-cysteine sulfohydrolase: Btus_2475.
- D-Ribose 5-phosphate + D-Glyceraldehyde 3-phosphate + L-Glutamine <=> Pyridoxal phosphate. D-Ribose 5-phosphate + D-Glyceraldehyde 3-phosphate + L-Glutamine <=> Pyridoxal phosphate + L-Glutamate + 3 H2O + Orthophosphate (R10089, EC 4.3.3.6). Catalysed by pyridoxal 5'-phosphate synthase pdxS subunit: Btus_0012; pyridoxal 5'-phosphate synthase pdxT subunit: Btus_0013.
- 2-Oxoadipate <=> Glutaryl-CoA. 2-Oxoadipate + CoA + NAD+ <=> Glutaryl-CoA + CO2 + NADH + H+ (R01933, EC 1.2.1.-). Catalysed by dihydrolipoyl dehydrogenase: Btus_0313; 2-oxoglutarate dehydrogenase E2 component (dihydrolipoamide succinyltransferase): Btus_1381.
- Malonyl-[acyl-carrier protein] + Hexadecanoyl-[acp] <=> 3-Oxostearoyl-[acp]. Hexadecanoyl-[acp] + Malonyl-[acyl-carrier protein] <=> 3-Oxostearoyl-[acp] + Acyl-carrier protein + CO2 (R07762, EC 2.3.1.179). Catalysed by 3-oxoacyl-[acyl-carrier-protein] synthase II: Btus_1054, Btus_1445.
- 3-Oxostearoyl-[acp] <=> (3R)-3-Hydroxyoctadecanoyl-[acyl-carrier protein]. 3-Oxostearoyl-[acp] + NADPH + H+ <=> (3R)-3-Hydroxyoctadecanoyl-[acyl-carrier protein] + NADP+ (R07763, EC 1.1.1.100). Catalysed by 3-oxoacyl-[acyl-carrier protein] reductase: Btus_0471, Btus_0756, Btus_1260, Btus_1443, Btus_1586, Btus_1870, Btus_1974, Btus_2337, Btus_3057.
- (3R)-3-Hydroxyoctadecanoyl-[acyl-carrier protein] <=> (2E)-Octadecenoyl-[acp]. (3R)-3-Hydroxyoctadecanoyl-[acyl-carrier protein] <=> (2E)-Octadecenoyl-[acp] + H2O (R07764, EC 2.3.1.-, 4.2.1.-). Catalysed by 3-hydroxyacyl-[acyl-carrier-protein] dehydratase: Btus_3207.
- (2E)-Octadecenoyl-[acp] <=> Octadecanoyl-[acyl-carrier protein]. (2E)-Octadecenoyl-[acp] + NADH + H+ <=> Octadecanoyl-[acyl-carrier protein] + NAD+ (R07765, EC 1.3.1.9). Catalysed by enoyl-[acyl-carrier protein] reductase I: Btus_1047; enoyl-[acyl-carrier protein] reductase II: Btus_3019.
- Octanoic acid <=> [Lipoyl-carrier protein E2]-N6-octanoyl-L-lysine. ATP + Octanoic acid + Lipoyl-carrier protein E2 <=> [Lipoyl-carrier protein E2]-N6-octanoyl-L-lysine + AMP + Diphosphate (R12429, EC 6.3.1.20). Catalysed by lipoate---protein ligase: Btus_2480, Btus_2488.
- Retinol <=> Retinal. Retinol + NAD+ <=> Retinal + NADH + H+ (R02124, EC 1.1.1.1). Catalysed by alcohol dehydrogenase, propanol-preferring: Btus_1549, Btus_2038.
- CoA <=> Acyl-carrier protein. CoA + Apo-[acyl-carrier protein] <=> Adenosine 3',5'-bisphosphate + Acyl-carrier protein (R01625, EC 2.7.8.7). Catalysed by holo-[acyl-carrier protein] synthase: Btus_0210.
- Pantetheine 4'-phosphate <=> Dephospho-CoA. Dephospho-CoA + H2O <=> Pantetheine 4'-phosphate + AMP (R03036, EC 3.6.1.9). Catalysed by nucleoside triphosphate diphosphatase: Btus_0079.
- Hexadecanoyl-[acp] <=> Hexadecenoyl-[acyl-carrier protein]. Hexadecanoyl-[acp] + 2 Reduced ferredoxin + Oxygen + 2 H+ <=> Hexadecenoyl-[acyl-carrier protein] + 2 Oxidized ferredoxin + 2 H2O (R08161, EC 1.14.19.2). Catalysed by acyl-[acyl-carrier protein] desaturase: Btus_3008.
- Acetoacetyl-CoA <=> Acetoacetate. ATP + Acetoacetate + CoA <=> AMP + Diphosphate + Acetoacetyl-CoA (R01357, EC 6.2.1.16). Catalysed by acetoacetyl-CoA synthetase: Btus_1007, Btus_1122.
- Acetoacetyl-CoA <=> (S)-3-Hydroxybutanoyl-CoA. (S)-3-Hydroxybutanoyl-CoA + NADP+ <=> Acetoacetyl-CoA + NADPH + H+ (R01976, EC 1.1.1.157). Catalysed by 3-hydroxybutyryl-CoA dehydrogenase: Btus_1244, Btus_2561, Btus_3276.
- (R)-3-Hydroxybutanoyl-CoA <=> Poly-beta-hydroxybutyrate. n (R)-3-Hydroxybutanoyl-CoA <=> Poly-beta-hydroxybutyrate + n CoA (R04254, EC 2.3.1.304). Catalysed by poly[(R)-3-hydroxyalkanoate] polymerase subunit PhaC: Btus_1591.
- 3-Oxopropanoate <=> beta-Alanine. beta-Alanine + 2-Oxoglutarate <=> 3-Oxopropanoate + L-Glutamate (R00908, EC 2.6.1.19). Catalysed by 4-aminobutyrate aminotransferase / (S)-3-amino-2-methylpropionate transaminase / 5-aminovalerate transaminase: Btus_0369.
- Propanoyl-CoA <=> 2-Methylacetoacetyl-CoA. Propanoyl-CoA + Acetyl-CoA <=> CoA + 2-Methylacetoacetyl-CoA (R00927, EC 2.3.1.16). Catalysed by acetyl-CoA acyltransferase: Btus_0525, Btus_1057.
- Propanoyl-CoA <=> Enzyme N6-(S-propyldihydrolipoyl)lysine. Propanoyl-CoA + Enzyme N6-(dihydrolipoyl)lysine <=> CoA + Enzyme N6-(S-propyldihydrolipoyl)lysine (R10998, EC 2.3.1.168). Catalysed by 2-oxoisovalerate dehydrogenase E2 component (dihydrolipoyl transacylase): Btus_1311.
- 2,5-Dichloro-4-oxohex-2-enedioate <=> 2,5-Dichloro-carboxymethylenebut-2-en-4-olide. 2,5-Dichloro-carboxymethylenebut-2-en-4-olide + H2O <=> 2,5-Dichloro-4-oxohex-2-enedioate (R06835, EC 3.1.1.45). Catalysed by carboxymethylenebutenolidase: Btus_0998.
- L-Glutamate <=> L-Glutamine. L-Glutamine + H2O <=> L-Glutamate + Ammonia (R00256, EC 3.5.1.2, 6.3.5.5). Catalysed by carbamoyl-phosphate synthase large subunit: Btus_1338, Btus_2201; carbamoyl-phosphate synthase small subunit: Btus_1337, Btus_2202; phosphoribosylformylglycinamidine synthase subunit PurQ / glutaminase: Btus_0817.
- 2-Oxoglutaramate <=> 2-Oxoglutarate. 2-Oxoglutaramate + H2O <=> 2-Oxoglutarate + Ammonia (R00269, EC 3.5.1.3). Catalysed by omega-amidase: Btus_3118.
- L-Glutamate <=> D-Glutamate (R00260, EC 5.1.1.3). Catalysed by glutamate racemase: Btus_1477.
- 2-Oxoglutarate <=> L-Glutamate. 2 L-Glutamate + NADP+ <=> L-Glutamine + 2-Oxoglutarate + NADPH + H+ (R00114, EC 1.4.1.13). Catalysed by glutamate synthase (NADPH) large chain: Btus_1793.
- L-Glutamate <=> (S)-1-Pyrroline-5-carboxylate. (S)-1-Pyrroline-5-carboxylate + NAD+ + 2 H2O <=> L-Glutamate + NADH + H+ (R00707, EC 1.2.1.88). Catalysed by 1-pyrroline-5-carboxylate dehydrogenase: Btus_0512, Btus_0835.
- 2-Oxoglutarate <=> L-Glutamate. L-Glutamate + NAD+ + H2O <=> 2-Oxoglutarate + Ammonia + NADH + H+ (R00243, EC 1.4.1.2). Catalysed by glutamate dehydrogenase: Btus_1781, Btus_1982, Btus_2374.
- (4R)-4-Hydroxy-2-oxoglutarate <=> L-erythro-4-Hydroxyglutamate. L-erythro-4-Hydroxyglutamate + 2-Oxoglutarate <=> (4R)-4-Hydroxy-2-oxoglutarate + L-Glutamate (R05052, EC 2.6.1.1). Catalysed by aspartate aminotransferase: Btus_3284.
- L-erythro-4-Hydroxyglutamate <=> L-1-Pyrroline-3-hydroxy-5-carboxylate. L-1-Pyrroline-3-hydroxy-5-carboxylate + NAD+ + 2 H2O <=> L-erythro-4-Hydroxyglutamate + NADH + H+ (R04444, EC 1.2.1.88). Catalysed by 1-pyrroline-5-carboxylate dehydrogenase: Btus_0512, Btus_0835.
- L-erythro-4-Hydroxyglutamate <=> L-1-Pyrroline-3-hydroxy-5-carboxylate. L-1-Pyrroline-3-hydroxy-5-carboxylate + NADP+ + 2 H2O <=> L-erythro-4-Hydroxyglutamate + NADPH + H+ (R04445, EC 1.2.1.88). Catalysed by 1-pyrroline-5-carboxylate dehydrogenase: Btus_0512, Btus_0835.
- L-erythro-4-Hydroxyglutamate <=> L-4-Hydroxyglutamate semialdehyde. L-erythro-4-Hydroxyglutamate + NADH + H+ <=> L-4-Hydroxyglutamate semialdehyde + NAD+ + H2O (R05051, EC 1.2.1.88). Catalysed by 1-pyrroline-5-carboxylate dehydrogenase: Btus_0512, Btus_0835.
- Glyoxylate <=> Glycolate. Glycolate + Acceptor <=> Glyoxylate + Reduced acceptor (R00476, EC 1.1.99.14). Catalysed by glycolate dehydrogenase FAD-linked subunit: Btus_1992, Btus_2618; glycolate dehydrogenase FAD-binding subunit: Btus_2620; glycolate dehydrogenase iron-sulfur subunit: Btus_1991, Btus_2619.
- L-Serine + Glyoxylate <=> Glycine + Hydroxypyruvate. L-Serine + Pyruvate <=> Hydroxypyruvate + L-Alanine (R00585, EC 2.6.1.51). Catalysed by alanine-glyoxylate transaminase / serine-glyoxylate transaminase / serine-pyruvate transaminase: Btus_1044.
- Acetate <=> Acetyl-CoA. ATP + Acetate + CoA <=> ADP + Acetyl-CoA + Orthophosphate (R00229, EC 6.2.1.13). Catalysed by acetate---CoA ligase (ADP-forming): Btus_1136.
- Acetate <=> Acetyl adenylate. ATP + Acetate <=> Diphosphate + Acetyl adenylate (R00316, EC 6.2.1.1). Catalysed by acetyl-CoA synthetase: Btus_0598, Btus_0631, Btus_0786, Btus_1763, Btus_2082.
- Acetyl adenylate <=> Acetyl-CoA. Acetyl adenylate + CoA <=> AMP + Acetyl-CoA (R00236, EC 6.2.1.1). Catalysed by acetyl-CoA synthetase: Btus_0598, Btus_0631, Btus_0786, Btus_1763, Btus_2082.
- Acetaldehyde <=> Acetate. Acetaldehyde + NAD+ + H2O <=> Acetate + NADH + H+ (R00710, EC 1.2.1.3). Catalysed by aldehyde dehydrogenase (NAD+): Btus_1063, Btus_1241, Btus_1290, Btus_2341.
- Acetaldehyde <=> Acetate. Acetaldehyde + NADP+ + H2O <=> Acetate + NADPH + H+ (R00711, EC 1.2.1.-). Catalysed by aldehyde dehydrogenase: Btus_0847, Btus_1556.
- Methylphosphonate <=> alpha-D-Ribose 1-methylphosphonate 5-triphosphate. ATP + Methylphosphonate <=> alpha-D-Ribose 1-methylphosphonate 5-triphosphate + Adenine (R10185, EC 2.7.8.37). Catalysed by alpha-D-ribose 1-methylphosphonate 5-triphosphate synthase subunit PhnL: Btus_3096; alpha-D-ribose 1-methylphosphonate 5-triphosphate synthase subunit PhnI: Btus_3099; alpha-D-ribose 1-methylphosphonate 5-triphosphate synthase subunit PhnH: Btus_3100; alpha-D-ribose 1-methylphosphonate 5-triphosphate synthase subunit PhnG: Btus_3101.
- alpha-D-Ribose 1-methylphosphonate 5-triphosphate <=> alpha-D-Ribose 1-methylphosphonate 5-phosphate. alpha-D-Ribose 1-methylphosphonate 5-triphosphate + H2O <=> alpha-D-Ribose 1-methylphosphonate 5-phosphate + Diphosphate (R10186, EC 3.6.1.63). Catalysed by alpha-D-ribose 1-methylphosphonate 5-triphosphate diphosphatase: Btus_3095, Btus_3103.
- alpha-D-Ribose 1-methylphosphonate 5-phosphate <=> alpha-D-Ribose 1,2-cyclic phosphate 5-phosphate. alpha-D-Ribose 1-methylphosphonate 5-phosphate + S-Adenosyl-L-methionine + Reduced acceptor <=> alpha-D-Ribose 1,2-cyclic phosphate 5-phosphate + Methane + L-Methionine + 5'-Deoxyadenosine + Acceptor (R10204, EC 4.7.1.1). Catalysed by alpha-D-ribose 1-methylphosphonate 5-phosphate C-P lyase: Btus_3098.
- Pyruvate <=> (R)-Lactate. (R)-Lactate + 2 Ferricytochrome c <=> Pyruvate + 2 Ferrocytochrome c + 2 H+ (R00197, EC 1.1.2.4). Catalysed by D-lactate dehydrogenase (cytochrome): Btus_0614.
- Acetyl phosphate <=> Acetate. Acetyl phosphate + H2O <=> Acetate + Orthophosphate (R00317, EC 3.6.1.7). Catalysed by acylphosphatase: Btus_1137.
- L-Cysteate <=> 3-Sulfopyruvate. L-Cysteate + 2-Oxoglutarate <=> 3-Sulfopyruvate + L-Glutamate (R02433, EC 2.6.1.1). Catalysed by aspartate aminotransferase: Btus_3284.
- D-Alanine <=> D-Alanyl-D-alanine. ATP + 2 D-Alanine <=> ADP + Orthophosphate + D-Alanyl-D-alanine (R01150, EC 6.3.2.4). Catalysed by D-alanine-D-alanine ligase: Btus_1041.
- Pyruvate <=> Mercaptopyruvate. Mercaptopyruvate + Thioredoxin <=> Hydrogen sulfide + Pyruvate + Thioredoxin disulfide (R03105, EC 2.8.1.2). Catalysed by thiosulfate/3-mercaptopyruvate sulfurtransferase: Btus_2456.
- 3-Sulfinylpyruvate <=> 3-Sulfino-L-alanine. 3-Sulfino-L-alanine + 2-Oxoglutarate <=> 3-Sulfinylpyruvate + L-Glutamate (R02619, EC 2.6.1.1). Catalysed by aspartate aminotransferase: Btus_3284.
- L-Cysteine + [Enzyme]-cysteine <=> [Enzyme]-S-sulfanylcysteine. [Enzyme]-cysteine + L-Cysteine <=> [Enzyme]-S-sulfanylcysteine + L-Alanine (R07460, EC 2.8.1.7). Catalysed by cysteine desulfurase: Btus_1095, Btus_1472, Btus_1892.
- Taurine <=> Sulfoacetaldehyde. Taurine + Pyruvate <=> Sulfoacetaldehyde + L-Alanine (R05652, EC 2.6.1.77). Catalysed by taurine-pyruvate aminotransferase: Btus_3087.
- Mercaptopyruvate <=> L-Cysteine. L-Cysteine + 2-Oxoglutarate <=> Mercaptopyruvate + Glutamate (R00896, EC 2.6.1.1). Catalysed by aspartate aminotransferase: Btus_3284.
- Phosphoenolpyruvate <=> Pyruvate. Nucleoside triphosphate + Pyruvate <=> NDP + Phosphoenolpyruvate (R02320, EC 2.7.1.40). Catalysed by pyruvate kinase: Btus_2430.
- Oxaloacetate <=> L-Aspartate. L-Aspartate + H2O + Oxygen <=> Oxaloacetate + Ammonia + Hydrogen peroxide (R00357, EC 1.4.3.16). Catalysed by L-aspartate oxidase: Btus_0099.
- Glycine <=> N,N-Dimethylglycine. 2 S-Adenosyl-L-methionine + Glycine <=> 2 S-Adenosyl-L-homocysteine + N,N-Dimethylglycine (R10060, EC 2.1.1.156). Catalysed by glycine/sarcosine N-methyltransferase: Btus_2799.
- L-Threonine O-3-phosphate <=> D-1-Aminopropan-2-ol O-phosphate. L-Threonine O-3-phosphate <=> D-1-Aminopropan-2-ol O-phosphate + CO2 (R06530, EC 4.1.1.81). Catalysed by threonine-phosphate decarboxylase: Btus_0419.
- Glyoxylate <=> Glycolate. Glycolate + NAD+ <=> Glyoxylate + NADH + H+ (R00717, EC 1.1.1.26). Catalysed by glyoxylate reductase: Btus_0385.
- 2-Oxoglutarate <=> Succinyl-CoA. 2-Oxoglutarate + CoA + NAD+ <=> Succinyl-CoA + CO2 + NADH + H+ (R08549, EC 1.2.1.105). Catalysed by 2-oxoglutarate dehydrogenase E1 component: Btus_1382; dihydrolipoyl dehydrogenase: Btus_0313; 2-oxoglutarate dehydrogenase E2 component (dihydrolipoamide succinyltransferase): Btus_1381.
- D-Glutamate <=> D-Glutamine. D-Glutamine + H2O <=> D-Glutamate + Ammonia (R01579, EC 3.5.1.2). Catalysed by phosphoribosylformylglycinamidine synthase subunit PurQ / glutaminase: Btus_0817.
- 5'-Methylthioadenosine <=> 5'-S-Methyl-5'-thioinosine. 5'-Methylthioadenosine + H2O <=> 5'-S-Methyl-5'-thioinosine + Ammonia (R09660, EC 3.5.4.31). Catalysed by 5-methylthioadenosine/S-adenosylhomocysteine deaminase: Btus_0923, Btus_1686, Btus_2017.
- 2-Hydroxy-2,4-pentadienoate <=> 2-Hydroxy-6-oxoocta-2,4,7-trienoate. 2-Hydroxy-6-oxoocta-2,4,7-trienoate + H2O <=> 2-Hydroxy-2,4-pentadienoate + Acrylic acid (R05362, EC 3.7.1.9). Catalysed by 2-hydroxymuconate-semialdehyde hydrolase: Btus_0963, Btus_2330, Btus_2553, Btus_2900.
- 2-Hydroxy-6-oxoocta-2,4,7-trienoate <=> 3-Vinylcatechol. 3-Vinylcatechol + Oxygen <=> 2-Hydroxy-6-oxoocta-2,4,7-trienoate (R05404, EC 1.13.11.2). Catalysed by catechol 2,3-dioxygenase: Btus_0957, Btus_2070, Btus_2345, Btus_2346.
